# Bacterial secretion system - Hymenobacter sp. BT18
KEGG pathway hrs03070
Organism: Hymenobacter sp. BT18 (Prokaryotes > Bacteria > Bacteroidota > Hymenobacter)
Projected from a reference pathway through KEGG orthologs, so not all of it need apply to this organism.
Class: Environmental Information Processing > Membrane transport

Gram-negative bacteria secrete a wide range of proteins whose functions include biogenesis of organelles, such as pilli and flagella, nutrient acquisition, virulence, and efflux of drugs and other toxins. Six distinct secretion systems have been shown to mediate protein export through the inner and outer membranes of Gram-negative bacteria. These pathways are highly conserved throughout the Gram-negative bacterial species. In Gram-positive bacteria, secreted proteins are commonly translocated across the single membrane by the Sec pathway or the two-arginine (Tat) pathway.

Genes
- HER32_11265: TolC family protein [K12340]
- HER32_12620: TolC family protein [K12340]
- HER32_18630: TolC family protein [K12340]
- HER32_00825: TolC family protein [K12340]
- HER32_07100: protein translocase subunit SecDF [K12257]
- secE (HER32_07915): preprotein translocase subunit SecE [K03073]
- secG (HER32_01540): preprotein translocase subunit SecG [K03075]
- secY (HER32_07740): preprotein translocase subunit SecY [K03076]
- yajC (HER32_09920): preprotein translocase subunit YajC [K03210]
- yidC (HER32_05275): membrane protein insertase YidC [K03217]
- secA (HER32_07570): preprotein translocase subunit SecA [K03070; EC 7.4.2.8]
- ftsY (HER32_08805): signal recognition particle-docking protein FtsY [K03110]
- ffh (HER32_18530): signal recognition particle protein [K03106; EC 3.6.5.4]
- HER32_08455: twin-arginine translocase TatA/TatE family subunit [K03116]
- HER32_08460: twin-arginine translocase TatA/TatE family subunit [K03116]
- tatC (HER32_10620): twin-arginine translocase subunit TatC [K03118]
